Bacteroides_massiliensis_B846dnLKV334 (opencobra/cobratoolbox): Glycerophospholipid metabolism
Organism: Phocaeicola massiliensis
105 reactions and 12 genes.

- Dodecanoyl-ACP (n-C12:0ACP) + 1-acyl-sn-glycerol 3-phosphate(2-) => acyl carrier protein + 1,2-didodecanoyl-sn-glycerol 3-phosphate in the cytosol. 1-tetradecanoyl-sn-glycerol 3-phosphate O-acyltransferase (n-C12:0) (EC 2.3.1.51), encoded by g.29559.CDS.645.
- 2-methylbutanoyl-CoA(4-) + acyl carrier protein <=> CoA + 2-methylbutanoyl-ACP,2-methylbutyryl-ACP in the cytosol. 2-methylbutanoyl-CoA[acyl-carrier-protein] transferase, encoded by g.29559.CDS.472.
- CoA + 14-methyl-hexa-decanoyl-ACP <=> acyl carrier protein + fa12coa,Anteiso-C17:0 CoA Anteisoheptadecanoyl-CoA in the cytosol. 14-methyl-hexa-decanoyl-ACP[acyl-carrier-protein] transferase, encoded by g.29559.CDS.472.
- CoA + 12-methyl-tetra-decanoyl-ACP <=> acyl carrier protein + fa4coa,Anteiso-C15:0 CoA Anteisopentadecanoyl-CoA in the cytosol. 12-methyl-tetra-decanoyl-ACP[acyl-carrier-protein] transferase, encoded by g.29559.CDS.472.
- acyl carrier protein + isobutyryl-CoA(4-) <=> CoA + 2-methylpropionyl-ACP,isobutyryl-ACP in the cytosol. 2-methylpropionyl-CoA[acyl-carrier-protein] transferase, encoded by g.29559.CDS.472.
- CoA + 14-methyl-pentadecanoyl-ACP <=> acyl carrier protein + fa6coa,Iso-C16:0 CoA Isohexadecanoyl-CoA in the cytosol. 14-methyl-pentadecanoyl-ACP[acyl-carrier-protein] transferase, encoded by g.29559.CDS.472.
- CoA + 15-methyl-hexa-decanoyl-ACP <=> acyl carrier protein + fa11coa, Iso-C17:0 CoA Isoheptadecanoyl-CoA in the cytosol. 15-methyl-hexa-decanoyl-ACP[acyl-carrier-protein] transferase, encoded by g.29559.CDS.472.
- CoA + 13-methyl-tetra-decanoyl-ACP <=> acyl carrier protein + fa3coa,Iso-C15:0 CoA Isopentadecanoyl-CoA in the cytosol. 13-methyl-tetra-decanoyl-ACP[acyl-carrier-protein] transferase, encoded by g.29559.CDS.472.
- CoA + 12-methyl-tridecanoyl-ACP <=> acyl carrier protein + fa1coa,Iso-C14:0 CoA Isotetradecanoyl-CoA in the cytosol. 12-methyl-tridecanoyl-ACP[acyl-carrier-protein] transferase, encoded by g.29559.CDS.472.
- acyl carrier protein + Isovaleryl-CoA <=> CoA + 3-methylbutanoyl-ACP,isovaleryl-ACP in the cytosol. 3-methylbutanoyl-CoA[acyl-carrier-protein] transferase, encoded by g.29559.CDS.472.
- CoA + Palmitoyl-ACP (n-C16:0ACP) <=> acyl carrier protein + Palmitoyl-CoA (n-C16:0CoA) in the cytosol. hexadecanoyl-ACP[acyl-carrier-protein] transferase, encoded by g.29559.CDS.472.
- CoA + Octadecanoyl-ACP (n-C18:0ACP) <=> acyl carrier protein + Stearoyl-CoA (n-C18:0CoA) in the cytosol. stearyl-ACP[acyl-carrier-protein] transferase, encoded by g.29559.CDS.472.
- CoA + Myristoyl-ACP (n-C14:0ACP) <=> acyl carrier protein + Tetradecanoyl-CoA (n-C14:0CoA) in the cytosol. tetradecanoyl-ACP[acyl-carrier-protein] transferase, encoded by g.29559.CDS.472.
- 1-tetradecanoyl-sn-glycerol 3-phosphate + Tetradecanoyl-CoA (n-C14:0CoA) => CoA + 1,2-ditetradecanoyl-sn-glycerol 3-phosphate in the cytosol. myristoyl-1-acylglycerol-3-phosphate O-acyltransferase, encoded by g.29559.CDS.645.
- H+ + 1,2-ditetradecanoyl-sn-glycerol 3-phosphate + CTP => Diphosphate + CDP-1,2-ditetradecanoylglycerol in the cytosol. CDP-diacylglycerol synthetase (n-C14:0) (EC 2.7.7.41), encoded by g.29559.CDS.991.
- L-serine + CDP-1,2-ditetradecanoylglycerol => H+ + CMP + phosphatidylserine (ditetradecanoyl, n-C14:0) in the cytosol. Phosphatidylserine syntase (n-C14:0), encoded by g.29559.CDS.457.
- H+ + phosphatidylserine (ditetradecanoyl, n-C14:0) => CO2 + phosphatidylethanolamine (ditetradecanoyl, n-C14:0) in the cytosol. Phosphatidylserine decarboxylase (n-C14:0), encoded by g.29559.CDS.335.
- Stearoyl-CoA (n-C18:0CoA) + 1-octadecanoyl-sn-glycerol 3-phosphate => CoA + 1,2-dioctadecanoyl-sn-glycerol 3-phosphate in the cytosol. stearoyl-1-acylglycerol-3-phosphate O-acyltransferase, encoded by g.29559.CDS.645.
- H+ + 1,2-dioctadecanoyl-sn-glycerol 3-phosphate + CTP => Diphosphate + CDP-1,2-dioctadecanoylglycerol in the cytosol. CDP-diacylglycerol synthetase (n-C18:0) (EC 2.7.7.41), encoded by g.29559.CDS.991.
- CDP-1,2-dioctadecanoylglycerol + Glycerol 3-phosphate => H+ + CMP + Phosphatidylglycerophosphate (dioctadecanoyl, n-C18:0) in the cytosol. Phosphatidylglycerol synthase (n-C18:0) (EC 2.7.8.5), encoded by unknown gene.
- H2O + Phosphatidylglycerophosphate (dioctadecanoyl, n-C18:0) => phosphate + Phosphatidylglycerol (dioctadecanoyl, n-C18:0) in the cytosol. phosphatidylglycerol phosphate phosphatase (n-C18:0) (EC 3.1.3.27), encoded by unknown gene.
- 2 Phosphatidylglycerol (dioctadecanoyl, n-C18:0) <=> Glycerol + cardiolipin (tetraoctadecanoyl, n-C18:0) in the cytosol. stearoyl-cardiolipin synthase, encoded by g.29559.CDS.3083 or g.29559.CDS.145.
- 2 Phosphatidylglycerol (ditetradecanoyl, n-C14:0) <=> Glycerol + cardiolipin (tetratetradecanoyl, n-C14:0) in the cytosol. myristoyl-cardiolipin synthase, encoded by g.29559.CDS.145 or g.29559.CDS.3083.
- 2 Phosphatidylglycerol (dihexadecanoyl, n-C16:0) <=> Glycerol + cardiolipin (tetrahexadecanoyl, n-C16:0) in the cytosol. palmitoyl-cardiolipin synthase, encoded by g.29559.CDS.145 or g.29559.CDS.3083.
- 2 Phosphatidylglycerol (12-methyl-tetradecanoyl, anteiso-C15) <=> Glycerol + cardiolipin (12-methyl-tetradecanoyl, anteiso-C15) in the cytosol. anteisopentadecanoyl-cardiolipin synthase, encoded by g.29559.CDS.145 or g.29559.CDS.3083.
- 2 Phosphatidylglycerol (14-methyl-hexadecanoyl, anteiso-C17) <=> Glycerol + cardiolipin (14-methyl-hexadecanoyl, anteiso-C17) in the cytosol. anteisoheptadecanoyl-cardiolipin synthase, encoded by g.29559.CDS.3083 or g.29559.CDS.145.
- 2 Phosphatidylglycerol (12-methyltridecanoyl, iso-C14) <=> Glycerol + cardiolipin (12-methyl-tridecanoyl, iso-C14) in the cytosol. isotetradecanoyl-cardiolipin synthase, encoded by g.29559.CDS.145 or g.29559.CDS.3083.
- 2 Phosphatidylglycerol (13-methyltetradecanoyl, iso-C15) <=> Glycerol + cardiolipin (13-methyl-tetradecanoyl, iso-C15) in the cytosol. isopentadecanoyl-cardiolipin synthase, encoded by g.29559.CDS.3083 or g.29559.CDS.145.
- 2 Phosphatidylglycerol (14-methylpentadecanoyl, iso-C16) <=> Glycerol + cardiolipin (14-methyl-pentadecanoyl, iso-C16) in the cytosol. isohexadecanoyl-cardiolipin synthase, encoded by g.29559.CDS.145 or g.29559.CDS.3083.
- 2 Phosphatidylglycerol (15-methyl-hexadecanoyl, iso-C17) <=> Glycerol + cardiolipin (15-methyl-hexadecanoyl, iso-C17) in the cytosol. isoheptadecanoyl-cardiolipin synthase, encoded by g.29559.CDS.145 or g.29559.CDS.3083.
- L-serine + CDP-1,2-dioctadecanoylglycerol => H+ + CMP + phosphatidylserine (dioctadecanoyl, n-C18:0) in the cytosol. Phosphatidylserine syntase (n-C18:0) (EC 2.7.8.8), encoded by g.29559.CDS.457.
- H+ + phosphatidylserine (dioctadecanoyl, n-C18:0) => CO2 + phosphatidylethanolamine (dioctadecanoyl, n-C18:0) in the cytosol. Phosphatidylserine decarboxylase (n-C18:0) (EC 4.1.1.65), encoded by g.29559.CDS.335.
- H2O + 1,2-dioctadecanoyl-sn-glycerol 3-phosphate => phosphate + 1,2-Diacyl-sn-glycerol (dioctadecanoyl, n-C18:0) in the cytosol. Phosphatidate phosphatase (n-C18:0), no gene assigned.
- ATP + 1,2-Diacyl-sn-glycerol (dioctadecanoyl, n-C18:0) => H+ + ADP + 1,2-dioctadecanoyl-sn-glycerol 3-phosphate in the cytosol. diacylglycerol kinase (n-C18:0), encoded by g.29559.CDS.223.
- Palmitoyl-CoA (n-C16:0CoA) + 1-hexadecanoyl-sn-glycerol 3-phosphate => CoA + 1,2-dihexadecanoyl-sn-glycerol 3-phosphate in the cytosol. palmitoyl-1-acylglycerol-3-phosphate O-acyltransferase, encoded by g.29559.CDS.645.
- H+ + 1,2-dihexadecanoyl-sn-glycerol 3-phosphate + CTP => Diphosphate + CDP-1,2-dihexadecanoylglycerol in the cytosol. CDP-diacylglycerol synthetase (n-C16:0) (EC 2.7.7.41), encoded by g.29559.CDS.991.
- L-serine + CDP-1,2-dihexadecanoylglycerol => H+ + CMP + phosphatidylserine (dihexadecanoyl, n-C16:0) in the cytosol. Phosphatidylserine syntase (n-C16:0) (EC 2.7.8.8), encoded by g.29559.CDS.457.
- H+ + phosphatidylserine (dihexadecanoyl, n-C16:0) => CO2 + phosphatidylethanolamine (dihexadecanoyl, n-C16:0) in the cytosol. Phosphatidylserine decarboxylase (n-C16:0) (EC 4.1.1.65), encoded by g.29559.CDS.335.
- fa1coa,Iso-C14:0 CoA Isotetradecanoyl-CoA + 1-isotetradecanoyl-sn-glycerol 3-phosphate (12-methyl-tridecanoyl, iso-C14) => H+ + CoA + 1,2-diisotetradecanoyl-sn-glycerol 3-phosphate (12-methyl-tridecanoyl, iso-C14) in the cytosol. isotetradecanoyl-1-acylglycerol-3-phosphate O-acyltransferase, encoded by g.29559.CDS.645.
- H+ + 1,2-diisotetradecanoyl-sn-glycerol 3-phosphate (12-methyl-tridecanoyl, iso-C14) + CTP => Diphosphate + CDP-1,2-diisotetradecanoylglycerol (12-methyl-tridecanoyl, iso-C14) in the cytosol. isotetradecanoyl-phosphatidate cytidylyltransferase, encoded by g.29559.CDS.991.
- L-serine + CDP-1,2-diisotetradecanoylglycerol (12-methyl-tridecanoyl, iso-C14) => H+ + CMP + Phosphatidylserine (12-methyl-tridecanoyl, iso-C14) in the cytosol. isotetradecanoyl-CDPdiacylglycerol-serine O-phosphatidyltransferase, encoded by g.29559.CDS.457.
- H+ + Phosphatidylserine (12-methyl-tridecanoyl, iso-C14) => CO2 + Phosphatidylethanolamine (12-methyl-tridecanoyl, iso-C14) in the cytosol. isotetradecanoyl-phosphatidylserine decarboxylase, encoded by g.29559.CDS.335.
- fa3coa,Iso-C15:0 CoA Isopentadecanoyl-CoA + 1-isopentadecanoyl-sn-glycerol 3-phosphate (13-methyl-tetradecanoyl, iso-C15) => H+ + CoA + 1,2-diisopentadecanoyl-sn-glycerol 3-phosphate (13-methyl-tetradecanoyl, iso-C15) in the cytosol. isopentadecanoyl-1-acylglycerol-3-phosphate O-acyltransferase, encoded by g.29559.CDS.645.
- H+ + 1,2-diisopentadecanoyl-sn-glycerol 3-phosphate (13-methyl-tetradecanoyl, iso-C15) + CTP => Diphosphate + CDP-1,2-diisopentadecanoylglycerol (13-methyl-tetradecanoyl, iso-C15) in the cytosol. isopentadecanoyl-phosphatidate cytidylyltransferase, encoded by g.29559.CDS.991.
- L-serine + CDP-1,2-diisopentadecanoylglycerol (13-methyl-tetradecanoyl, iso-C15) => H+ + CMP + Phosphatidylserine (13-methyl-tetradecanoyl, iso-C15) in the cytosol. isopentadecanoyl-CDPdiacylglycerol-serine O-phosphatidyltransferase, encoded by g.29559.CDS.457.
- H+ + Phosphatidylserine (13-methyl-tetradecanoyl, iso-C15) => CO2 + Phosphatidylethanolamine (13-methyl-tetradecanoyl, iso-C15) in the cytosol. isopentadecanoyl-phosphatidylserine decarboxylase, encoded by g.29559.CDS.335.
- fa11coa, Iso-C17:0 CoA Isoheptadecanoyl-CoA + 1-isoheptadecanoyl-sn-glycerol 3-phosphate (15-methyl-hexadecanoyl, iso-C17) => CoA + 1,2-diisoheptadecanoyl-sn-glycerol 3-phosphate (15-methyl-hexadecanoyl, iso-C17) in the cytosol. isoheptadecanoyl-1-acylglycerol-3-phosphate O-acyltransferase, encoded by g.29559.CDS.645.
- H+ + 1,2-diisoheptadecanoyl-sn-glycerol 3-phosphate (15-methyl-hexadecanoyl, iso-C17) + CTP => Diphosphate + CDP-1,2-diisoheptadecanoylglycerol (15-methyl-hexadecanoyl, iso-C17) in the cytosol. isoheptadecanoyl-phosphatidate cytidylyltransferase, encoded by g.29559.CDS.991.
- CDP-1,2-diisoheptadecanoylglycerol (15-methyl-hexadecanoyl, iso-C17) + Glycerol 3-phosphate => H+ + CMP + Phosphatidylglycerophosphate (15-methyl-hexadecanoyl, iso-C17) in the cytosol. isoheptadecanoyl-CDPdiacylglycerolsn-glycerol-3-phosphate 3-phosphatidyltransferase, encoded by unknown gene.
- H2O + Phosphatidylglycerophosphate (15-methyl-hexadecanoyl, iso-C17) => phosphate + Phosphatidylglycerol (15-methyl-hexadecanoyl, iso-C17) in the cytosol. isoheptadecanoyl-Phosphatidylglycerophosphate phosphohydrolase, encoded by unknown gene.
- L-serine + CDP-1,2-diisoheptadecanoylglycerol (15-methyl-hexadecanoyl, iso-C17) => H+ + CMP + Phosphatidylserine (15-methyl-hexadecanoyl, iso-C17) in the cytosol. isoheptadecanoyl-CDPdiacylglycerol-serine O-phosphatidyltransferase, encoded by g.29559.CDS.457.
- H+ + Phosphatidylserine (15-methyl-hexadecanoyl, iso-C17) => CO2 + Phosphatidylethanolamine (15-methyl-hexadecanoyl, iso-C17) in the cytosol. isoheptadecanoyl-phosphatidylserine decarboxylase, encoded by g.29559.CDS.335.
- H2O + 1,2-diisoheptadecanoyl-sn-glycerol 3-phosphate (15-methyl-hexadecanoyl, iso-C17) => phosphate + 1,2-Diisoheptadecanoyl-sn-glycerol in the cytosol. isoheptadecanoyl-phosphatidic acid phosphatase, no gene assigned.
- ATP + 1,2-Diisoheptadecanoyl-sn-glycerol => H+ + ADP + 1,2-diisoheptadecanoyl-sn-glycerol 3-phosphate (15-methyl-hexadecanoyl, iso-C17) in the cytosol. isoheptadecanoyl-Diacylglycerol kinase, encoded by g.29559.CDS.223.
- fa11coa, Iso-C17:0 CoA Isoheptadecanoyl-CoA + Glycerol 3-phosphate => CoA + 1-isoheptadecanoyl-sn-glycerol 3-phosphate (15-methyl-hexadecanoyl, iso-C17) in the cytosol. isoheptadecanoyl-glycerol-3-phosphate O-acyltransferase, encoded by unknown gene.
- fa6coa,Iso-C16:0 CoA Isohexadecanoyl-CoA + 1-isohexadecanoyl-sn-glycerol 3-phosphate (14-methyl-pentadecanoyl, iso-C16) => H+ + CoA + 1,2-diisohexadecanoyl-sn-glycerol 3-phosphate (14-methyl-pentadecanoyl, iso-C16) in the cytosol. isohexadecanoyl-1-acylglycerol-3-phosphate O-acyltransferase, encoded by g.29559.CDS.645.
- H+ + 1,2-diisohexadecanoyl-sn-glycerol 3-phosphate (14-methyl-pentadecanoyl, iso-C16) + CTP => Diphosphate + CDP-1,2-diisohexadecanoylglycerol (14-methyl-pentadecanoyl, iso-C16) in the cytosol. isohexadecanoyl-phosphatidate cytidylyltransferase, encoded by g.29559.CDS.991.
- L-serine + CDP-1,2-diisohexadecanoylglycerol (14-methyl-pentadecanoyl, iso-C16) => H+ + CMP + Phosphatidylserine (14-methyl-pentadecanoyl, iso-C16) in the cytosol. isohexadecanoyl-CDPdiacylglycerol-serine O-phosphatidyltransferase, encoded by g.29559.CDS.457.
- H+ + Phosphatidylserine (14-methyl-pentadecanoyl, iso-C16) => CO2 + Phosphatidylethanolamine (14-methyl-pentadecanoyl, iso-C16) in the cytosol. isohexadecanoyl-phosphatidylserine decarboxylase, encoded by g.29559.CDS.335.
- 1-anteisopentadecanoyl-sn-glycerol 3-phosphate (12-methyl-tetradecanoyl, anteiso-C15) + fa4coa,Anteiso-C15:0 CoA Anteisopentadecanoyl-CoA => H+ + CoA + 1,2-dianteisopentadecanoyl-sn-glycerol 3-phosphate (12-methyl-tetradecanoyl, anteiso-C15) in the cytosol. anteisopentadecanoyl-1-acylglycerol-3-phosphate O-acyltransferase, encoded by g.29559.CDS.645.
- H+ + 1,2-dianteisopentadecanoyl-sn-glycerol 3-phosphate (12-methyl-tetradecanoyl, anteiso-C15) + CTP => Diphosphate + CDP-1,2-dianteisopentadecanoylglycerol (12-methyl-tetradecanoyl, anteiso-C15) in the cytosol. anteisopentadecanoyl-phosphatidate cytidylyltransferase, encoded by g.29559.CDS.991.
- L-serine + CDP-1,2-dianteisopentadecanoylglycerol (12-methyl-tetradecanoyl, anteiso-C15) => H+ + CMP + Phosphatidylserine (12-methyl-tetradecanoyl, anteiso-C15) in the cytosol. anteisopentadecanoyl-CDPdiacylglycerol-serine O-phosphatidyltransferase, encoded by g.29559.CDS.457.
- H+ + Phosphatidylserine (12-methyl-tetradecanoyl, anteiso-C15) => CO2 + Phosphatidylethanolamine (12-methyl-tetradecanoyl, anteiso-C15) in the cytosol. anteisopentadecanoyl-phosphatidylserine decarboxylase, encoded by g.29559.CDS.335.
- 1-anteisoheptadecanoyl-sn-glycerol 3-phosphate (14-methyl-hexadecanoyl, anteiso-C17) + fa12coa,Anteiso-C17:0 CoA Anteisoheptadecanoyl-CoA => CoA + 1,2-dianteisoheptadecanoyl-sn-glycerol 3-phosphate (14-methyl-hexadecanoyl, anteiso-C17) in the cytosol. anteisoheptadecanoyl-1-acylglycerol-3-phosphate O-acyltransferase, encoded by g.29559.CDS.645.
- H+ + 1,2-dianteisoheptadecanoyl-sn-glycerol 3-phosphate (14-methyl-hexadecanoyl, anteiso-C17) + CTP => Diphosphate + CDP-1,2-dianteisoheptadecanoylglycerol (14-methyl-hexadecanoyl, anteiso-C17) in the cytosol. anteisoheptadecanoyl-phosphatidate cytidylyltransferase, encoded by g.29559.CDS.991.
- CDP-1,2-dianteisoheptadecanoylglycerol (14-methyl-hexadecanoyl, anteiso-C17) + Glycerol 3-phosphate => H+ + CMP + Phosphatidylglycerophosphate (14-methyl-hexadecanoyl, anteiso-C17) in the cytosol. anteisoheptadecanoyl-CDPdiacylglycerolsn-glycerol-3-phosphate 3-phosphatidyltransferase, encoded by unknown gene.
- H2O + Phosphatidylglycerophosphate (14-methyl-hexadecanoyl, anteiso-C17) => phosphate + Phosphatidylglycerol (14-methyl-hexadecanoyl, anteiso-C17) in the cytosol. anteisoheptadecanoyl-Phosphatidylglycerophosphate phosphohydrolase, encoded by unknown gene.
- L-serine + CDP-1,2-dianteisoheptadecanoylglycerol (14-methyl-hexadecanoyl, anteiso-C17) => H+ + CMP + Phosphatidylserine (14-methyl-hexadecanoyl, anteiso-C17) in the cytosol. anteisoheptadecanoyl-CDPdiacylglycerol-serine O-phosphatidyltransferase, encoded by g.29559.CDS.457.
- H+ + Phosphatidylserine (14-methyl-hexadecanoyl, anteiso-C17) => CO2 + Phosphatidylethanolamine (14-methyl-hexadecanoyl, anteiso-C17) in the cytosol. anteisoheptadecanoyl-phosphatidylserine decarboxylase, encoded by g.29559.CDS.335.
- H2O + 1,2-dianteisoheptadecanoyl-sn-glycerol 3-phosphate (14-methyl-hexadecanoyl, anteiso-C17) => phosphate + 1,2-Dianteisoheptadecanoyl-sn-glycerol in the cytosol. anteisoheptadecanoyl-phosphatidic acid phosphatase, no gene assigned.
- ATP + 1,2-Dianteisoheptadecanoyl-sn-glycerol => H+ + ADP + 1,2-dianteisoheptadecanoyl-sn-glycerol 3-phosphate (14-methyl-hexadecanoyl, anteiso-C17) in the cytosol. anteisoheptadecanoyl-Diacylglycerol kinase, encoded by g.29559.CDS.223.
- fa12coa,Anteiso-C17:0 CoA Anteisoheptadecanoyl-CoA + Glycerol 3-phosphate => CoA + 1-anteisoheptadecanoyl-sn-glycerol 3-phosphate (14-methyl-hexadecanoyl, anteiso-C17) in the cytosol. anteisoheptadecanoyl-glycerol-3-phosphate O-acyltransferase, encoded by unknown gene.
- H+ + CTP + 1,2-didodecanoyl-sn-glycerol 3-phosphate => Diphosphate + CDP-1,2-didodecanoylglycerol in the cytosol. CDP-diacylglycerol synthetase (n-C12:0) (EC 2.7.7.41), encoded by g.29559.CDS.991.
- L-serine + CDP-1,2-didodecanoylglycerol => H+ + CMP + phosphatidylserine (didodecanoyl, n-C12:0) in the cytosol. Phosphatidylserine syntase (n-C12:0) (EC 2.7.8.8), encoded by g.29559.CDS.457.
- H+ + phosphatidylserine (didodecanoyl, n-C12:0) => CO2 + phosphatidylethanolamine (didodecanoyl, n-C12:0) in the cytosol. Phosphatidylserine decarboxylase (n-C12:0) (EC 4.1.1.65), encoded by g.29559.CDS.335.
- 1-tetradec-7-enoyl-sn-glycerol 3-phosphate + cis-tetradec-7-enoyl-[acyl-carrier protein] (n-C14:1) => acyl carrier protein + 1,2-ditetradec-7-enoyl-sn-glycerol 3-phosphate in the cytosol. 1-tetradec-7-enoyl-sn-glycerol 3-phosphate O-acyltransferase (n-C14:1) (EC 2.3.1.51), encoded by g.29559.CDS.645.
- H+ + CTP + 1,2-ditetradec-7-enoyl-sn-glycerol 3-phosphate => Diphosphate + CDP-1,2-ditetradec-7-enoylglycerol in the cytosol. CDP-diacylglycerol synthetase (n-C14:1) (EC 2.7.7.41), encoded by g.29559.CDS.991.
- L-serine + CDP-1,2-ditetradec-7-enoylglycerol => H+ + CMP + phosphatidylserine (ditetradec-7-enoyl, n-C14:1) in the cytosol. Phosphatidylserine syntase (n-C14:1), encoded by g.29559.CDS.457.
- H+ + phosphatidylserine (ditetradec-7-enoyl, n-C14:1) => CO2 + phosphatidylethanolamine (ditetradec-7-enoyl, n-C14:1) in the cytosol. Phosphatidylserine decarboxylase (n-C14:1), encoded by g.29559.CDS.335.
- Palmitoyl-ACP (n-C16:0ACP) + 1-hexadecanoyl-sn-glycerol 3-phosphate => acyl carrier protein + 1,2-dihexadecanoyl-sn-glycerol 3-phosphate in the cytosol. 1-hexadecanoyl-sn-glycerol 3-phosphate O-acyltransferase (n-C16:0) (EC 2.3.1.51), encoded by g.29559.CDS.645.
- 1-hexadec-9-enoyl-sn-glycerol 3-phosphate + cis-hexadec-9-enoyl-[acyl-carrier protein] (n-C16:1) => acyl carrier protein + 1,2-dihexadec-9-enoyl-sn-glycerol 3-phosphate in the cytosol. 1-hexadec-7-enoyl-sn-glycerol 3-phosphate O-acyltransferase (n-C16:1) (EC 2.3.1.51), encoded by g.29559.CDS.645.
- H+ + CTP + 1,2-dihexadec-9-enoyl-sn-glycerol 3-phosphate => Diphosphate + CDP-1,2-dihexadec-9-enoylglycerol in the cytosol. CDP-diacylglycerol synthetase (n-C16:1) (EC 2.7.7.41), encoded by g.29559.CDS.991.
- L-serine + CDP-1,2-dihexadec-9-enoylglycerol => H+ + CMP + phosphatidylserine (dihexadec-9-enoyl, n-C16:1) in the cytosol. Phosphatidylserine syntase (n-C16:1) (EC 2.7.8.8), encoded by g.29559.CDS.457.
- H+ + phosphatidylserine (dihexadec-9-enoyl, n-C16:1) => CO2 + phosphatidylethanolamine (dihexadec-9enoyl, n-C16:1) in the cytosol. Phosphatidylserine decarboxylase (n-C16:1) (EC 4.1.1.65), encoded by g.29559.CDS.335.
- Octadecanoyl-ACP (n-C18:0ACP) + 1-octadecanoyl-sn-glycerol 3-phosphate => acyl carrier protein + 1,2-dioctadecanoyl-sn-glycerol 3-phosphate in the cytosol. 1-octadecanoyl-sn-glycerol 3-phosphate O-acyltransferase (n-C18:0) (EC 2.3.1.51), encoded by g.29559.CDS.645.
- 1-octadec-11-enoyl-sn-glycerol 3-phosphate + cis-octadec-11-enoyl-[acyl-carrier protein] (n-C18:1) => acyl carrier protein + 1,2-dioctadec-11-enoyl-sn-glycerol 3-phosphate in the cytosol. 1-octadec-7-enoyl-sn-glycerol 3-phosphate O-acyltransferase (n-C18:1) (EC 2.3.1.51), encoded by g.29559.CDS.645.
- H+ + CTP + 1,2-dioctadec-11-enoyl-sn-glycerol 3-phosphate => Diphosphate + CDP-1,2-dioctadec-11-enoylglycerol in the cytosol. CDP-diacylglycerol synthetase (n-C18:1) (EC 2.7.7.41), encoded by g.29559.CDS.991.
- L-serine + CDP-1,2-dioctadec-11-enoylglycerol => H+ + CMP + phosphatidylserine (dioctadec-11-enoyl, n-C18:1) in the cytosol. Phosphatidylserine syntase (n-C18:1) (EC 2.7.8.8), encoded by g.29559.CDS.457.
- H+ + phosphatidylserine (dioctadec-11-enoyl, n-C18:1) => CO2 + phosphatidylethanolamine (dioctadec-11-enoyl, n-C18:1) in the cytosol. Phosphatidylserine decarboxylase (n-C18:1) (EC 4.1.1.65), encoded by g.29559.CDS.335.
- ATP + 1,2-Diacyl-sn-glycerol (didodecanoyl, n-C12:0) => H+ + ADP + 1,2-didodecanoyl-sn-glycerol 3-phosphate in the cytosol. diacylglycerol kinase (n-C12:0), encoded by g.29559.CDS.223.
- ATP + 1,2-Diacyl-sn-glycerol (ditetradecanoyl, n-C14:0) => H+ + ADP + 1,2-ditetradecanoyl-sn-glycerol 3-phosphate in the cytosol. diacylglycerol kinase (n-C14:0), encoded by g.29559.CDS.223.
- ATP + 1,2-Diacyl-sn-glycerol (ditetradec-7-enoyl, n-C14:1) => H+ + ADP + 1,2-ditetradec-7-enoyl-sn-glycerol 3-phosphate in the cytosol. diacylglycerol kinase (n-C14:1), encoded by g.29559.CDS.223.
- ATP + 1,2-Diacyl-sn-glycerol (dihexadecanoyl, n-C16:0) => H+ + ADP + 1,2-dihexadecanoyl-sn-glycerol 3-phosphate in the cytosol. diacylglycerol kinase (n-C16:0) (EC 2.7.1.107), encoded by g.29559.CDS.223.
- ATP + 1,2-Diacyl-sn-glycerol (dihexadec-9-enoyl, n-C16:1) => H+ + ADP + 1,2-dihexadec-9-enoyl-sn-glycerol 3-phosphate in the cytosol. diacylglycerol kinase (n-C16:1), encoded by g.29559.CDS.223.
- ATP + 1,2-Diacyl-sn-glycerol (dioctadec-11-enoyl, n-C18:1) => H+ + ADP + 1,2-dioctadec-11-enoyl-sn-glycerol 3-phosphate in the cytosol. diacylglycerol kinase (n-C18:1), encoded by g.29559.CDS.223.
- Myristoyl-ACP (n-C14:0ACP) + Glycerol 3-phosphate => acyl carrier protein + 1-tetradecanoyl-sn-glycerol 3-phosphate in the cytosol. glycerol-3-phosphate acyltransferase (C14:0) (EC 2.3.1.15), no gene assigned.
- Myristoyl-ACP (n-C14:0ACP) + 1-tetradecanoyl-sn-glycerol 3-phosphate => acyl carrier protein + 1,2-ditetradecanoyl-sn-glycerol 3-phosphate in the cytosol. 1-tetradecanoyl-sn-glycerol 3-phosphate O-acyltransferase (n-C14:0) (EC 2.3.1.51), encoded by g.29559.CDS.645.
- NAD+ + Glycerol 3-phosphate <=> H+ + NADH + Dihydroxyacetone phosphate in the cytosol. glycerol-3-phosphate dehydrogenase (NAD) (EC 1.1.1.8, 1.1.1.94), encoded by g.29559.CDS.969 or g.29559.CDS.969.
- H2O + Dihydroxyacetone phosphate => phosphate + glycerone in the cytosol. alkaline phosphatase (EC 3.1.3, 3.1.3.1, 3.1.3.2), encoded by g.29559.CDS.2541 or g.29559.CDS.194.
- NADP+ + Glycerol 3-phosphate <=> H+ + NADPH + Dihydroxyacetone phosphate in the cytosol. glycerol-3-phosphate dehydrogenase (NADP) (EC 1.1.1.94), encoded by g.29559.CDS.969 or g.29559.CDS.969.
- ATP + 1,2-Dianteisopentadecanoyl-sn-glycerol => H+ + ADP + 1,2-dianteisopentadecanoyl-sn-glycerol 3-phosphate (12-methyl-tetradecanoyl, anteiso-C15) in the cytosol. anteisopentadecanoyl-Diacylglycerol kinase, encoded by g.29559.CDS.223.
- ATP + 1,2-Diisohexadecanoyl-sn-glycerol => H+ + ADP + 1,2-diisohexadecanoyl-sn-glycerol 3-phosphate (14-methyl-pentadecanoyl, iso-C16) in the cytosol. isohexadecanoyl-Diacylglycerol kinase, encoded by g.29559.CDS.223.
- ATP + 1,2-Diisopentadecanoyl-sn-glycerol => H+ + ADP + 1,2-diisopentadecanoyl-sn-glycerol 3-phosphate (13-methyl-tetradecanoyl, iso-C15) in the cytosol. isopentadecanoyl-Diacylglycerol kinase, encoded by g.29559.CDS.223.
- ATP + 1,2-Diisotetradecanoyl-sn-glycerol => H+ + ADP + 1,2-diisotetradecanoyl-sn-glycerol 3-phosphate (12-methyl-tridecanoyl, iso-C14) in the cytosol. isotetradecanoyl-Diacylglycerol kinase, encoded by g.29559.CDS.223.
- H+ + CTP + O-phosphonatoethanaminium(1-) => Diphosphate + CDP-ethanolamine(1-) in the cytosol. phosphoethanolamine cytidyltransferase (EC 2.7.7.14), encoded by g.29559.CDS.3833.

Genes: g.29559.CDS.472, g.29559.CDS.645, g.29559.CDS.2541, g.29559.CDS.194, g.29559.CDS.145, g.29559.CDS.3083, g.29559.CDS.223, g.29559.CDS.991, g.29559.CDS.969, g.29559.CDS.3833, g.29559.CDS.335, g.29559.CDS.457